Organism: Bos taurus
Category: Metabolic

## Reactions
1. NADH + Dihydroxyacetone phosphate + Hydrogen Ion => NAD + Glycerol 3-phosphate; enzyme: Glycerol-3-phosphate dehydrogenase [NAD(+)], cytoplasmic (GPD1)
2. Palmityl-CoA + Glycerol 3-phosphate => Coenzyme A + LPA(16:0/0:0); enzyme: Dihydroxyacetone phosphate acyltransferase (GNPAT)
3. Transport: LPA(16:0/0:0) [Mitochondrial Outer Membrane] => LPA(16:0/0:0) [Endoplasmic Reticulum Membrane]
4. Oleoyl-CoA + LPA(16:0/0:0) => Coenzyme A + PA(16:0/18:1(9Z)); enzyme: 1-acyl-sn-glycerol-3-phosphate acyltransferase alpha (AGPAT1)
5. PA(16:0/18:1(9Z)) + Water => DG(16:0/18:1(9Z)/0:0) + Phosphate; enzyme: Lipin 1 (LPIN1)
6. DG(16:0/18:1(9Z)/0:0) + Eicosatetraenoyl-CoA => Coenzyme A + TG(16:0/18:1(9Z)/20:4(8Z,11Z,14Z,17Z)); enzyme: Diacylglycerol O-acyltransferase 1 (DGAT1)

## Linked pathways
Glycolysis via Dihydroxyacetone phosphate

## Proteins
Glycerol-3-phosphate dehydrogenase [NAD(+)], cytoplasmic (GPD1, Q5EA88); Dihydroxyacetone phosphate acyltransferase (GNPAT, A4IF87); Lipin 1 (LPIN1, E1BPE8); Diacylglycerol O-acyltransferase 1 (DGAT1, Q8MK44); 1-acyl-sn-glycerol-3-phosphate acyltransferase alpha (AGPAT1, Q95JH2)

## Metabolites
Coenzyme A; DG(16:0/18:1(9Z)/0:0); Dihydroxyacetone phosphate; Eicosatetraenoyl-CoA; Glycerol 3-phosphate; Hydrogen Ion; LPA(16:0/0:0); NAD; NADH; Oleoyl-CoA; PA(16:0/18:1(9Z)); Palmityl-CoA; Phosphate; TG(16:0/18:1(9Z)/20:4(8Z,11Z,14Z,17Z)); Water

## Description
A triglyceride (TG, triacylglycerol, TAG, or triacylglyceride) is an ester derived from glycerol and three fatty acids. Triglycerides are the main constituents of body fat in humans and other animals, as well as vegetable fat. They are also present in the blood to enable the bidirectional transference of adipose fat and blood glucose from the liver, and are a major component of human skin oils (Wikipedia). De novo biosynthesis of triglycerides is also known as the phosphatidic acid pathway, and it is mainly associated with the liver and adipose tissue. All membrane-localized enzymes are coloured dark green in the image. First, dihydroxyacetone phosphate (or glycerone phosphate) from glycolysis is used by the cytosolic enzyme glycerol-3-phosphate dehydrogenase [NAD(+)] to synthesize sn-glycerol 3-phosphate. Second, the mitochondrial outer membrane enzyme glycerol-3-phosphate acyltransferase esterifies an acyl-group to the sn-1 position of sn-glycerol 3-phosphate to form 1-acyl-sn-glycerol 3-phosphate (lysophosphatidic acid or LPA). The next three steps are localized to the endoplasmic reticulum membrane. The enzyme 1-acyl-sn-glycerol-3-phosphate acyltransferase converts LPA into phosphatidic acid (1,2-diacyl-sn-glycerol 3-phosphate) by esterifying an acyl-group to the sn-2 position of the glycerol backbone. Next, magnesium-dependent phosphatidate phosphatase catalyzes the conversion of phosphatidic acid into diacylglycerol. Last, the enzyme diacylglycerol O-acyltransferase synthesizes triacylglycerol from diacylglycerol and a fatty acyl-CoA.

Pathway: De Novo Triacylglycerol Biosynthesis TG(16:0/18:1(9Z)/20:4(8Z,11Z,14Z,17Z)) (SMP0073980, PW074996)